1744.0 (lanl/friendlyNets): Glycerolipid metabolism
Organism: Propionibacterium freudenreichii
3 reactions and 4 genes.
The model file names no subsystems; reactions are grouped by the subsystem or pathway that their identifiers have in BiGG, VMH, KEGG or MetaCyc, so a group may be only a fragment of its pathway.

1. ATP:glycerol 3-phosphotransferase (rxn00615_c0), EC 2.7.1.30
   ATP + Glycerol → ADP + H+ + Glycerol-3-phosphate  (cytosol)
   Genes: WP_013161327.1

2. Glycerol:NAD+ oxidoreductase (rxn00763_c0), EC 1.1.1.-, 1.1.1.1, 1.1.1.21
   NAD + Glycerol ⇌ NADH + H+ + D-Glyceraldehyde  (cytosol)
   Genes: WP_044636347.1 or WP_036939527.1

3. ATP:glycerone phosphotransferase (rxn00744_c0), EC 2.7.1.29
   ATP + Glycerone → ADP + H+ + Glycerone-phosphate  (cytosol)
   Genes: WP_013162081.1